Mergem of iABA974 (mergem v1.1.0) (AzizBenA/iABA974_SoF1_GEM): Transport, thylakoid lumen
Organism: an organism or community that the file does not name
1 reaction.
The model file names no subsystems; reactions are grouped by the subsystem or pathway that their identifiers have in BiGG, VMH, KEGG or MetaCyc, so a group may be only a fragment of its pathway.

Boundary reactions, extracellular space, enters the system: O2.